# Cardiolipin Biosynthesis CL(15:0/i-15:0/21:0/a-21:0) (SMP0300980)

Organism: Mus musculus
Category: Metabolite Pathway / Metabolic

## Summary
Cardiolipin (CL) is an important component of the inner mitochondrial membrane where it constitutes about 20% of the total lipid composition. It is essential for the optimal function of numerous enzymes that are involved in mitochondrial energy metabolism (Wikipedia). Cardiolipin biosynthesis occurs mainly in the mitochondria, but there also exists an alternative synthesis route for CDP-diacylglycerol that takes place in the endoplasmic reticulum. This second route may supplement this pathway. All membrane-localized enzymes are coloured dark green in the image. First, dihydroxyacetone phosphate (or glycerone phosphate) from glycolysis is used by the cytosolic enzyme glycerol-3-phosphate dehydrogenase [NAD(+)] to synthesize sn-glycerol 3-phosphate. Second, the mitochondrial outer membrane enzyme glycerol-3-phosphate acyltransferase esterifies an acyl-group to the sn-1 position of sn-glycerol 3-phosphate to form 1-acyl-sn-glycerol 3-phosphate (lysophosphatidic acid or LPA). Third, the enzyme 1-acyl-sn-glycerol-3-phosphate acyltransferase converts LPA into phosphatidic acid (PA or 1,2-diacyl-sn-glycerol 3-phosphate) by esterifying an acyl-group to the sn-2 position of the glycerol backbone. PA is then transferred to the inner mitochondrial membrane to continue cardiolipin synthesis. Fourth, magnesium-dependent phosphatidate cytidylyltransferase catalyzes the conversion of PA into CDP-diacylglycerol. Fifth, CDP-diacylglycerol--glycerol-3-phosphate 3-phosphatidyltransferase synthesizes phosphatidylglycerophosphate (PGP). Sixth, phosphatidylglycerophosphatase and protein-tyrosine phosphatase dephosphorylates PGP to form phosphatidylglycerol (PG). Last, cardiolipin synthase catalyzes the synthesis of cardiolipin by transferring a phosphatidyl group from a second CDP-diacylglycerol to PG. It requires a divalent metal cation cofactor.

## Reactions among these elements
1. Dihydroxyacetone phosphate + NADH => Glycerol 3-phosphate + NAD; enzyme: Glycerol-3-phosphate dehydrogenase [NAD(+)], cytoplasmic (Gpd1)
2. CDP-DG(15:0/15:0) + Glycerol 3-phosphate => PGP(15:0/15:0) + Cytidine monophosphate; enzyme: CDP-diacylglycerol--glycerol-3-phosphate 3-phosphatidyltransferase, mitochondrial

## Proteins
Glycerol-3-phosphate dehydrogenase [NAD(+)], cytoplasmic (Gpd1, P13707); Glycerol-3-phosphate dehydrogenase [NAD(+)], cytoplasmic (Gpd1, Q5DTS5); 1-Acyl-sn-glycerol-3-phosphate acyltransferase epsilon (Agpat5, Q9D1E8); 1-acyl-sn-glycerol-3-phosphate acyltransferase epsilon (Agpat5, Q8CGN6); Phosphatidate cytidylyltransferase 2 (Cds2, Q99L43); Phosphatidate cytidylyltransferase 2 (Cds2, Q6NSU1); CDP-diacylglycerol--glycerol-3-phosphate 3-phosphatidyltransferase, mitochondrial (Pgs1, Q8BHF7); CDP-diacylglycerol--glycerol-3-phosphate 3-phosphatidyltransferase, mitochondrial (Pgs1, Q8R4R7); Phosphatidylglycerophosphatase and protein-tyrosine phosphatase 1 (Ptpmt1, Q66GT5); Phosphatidylglycerophosphatase and protein-tyrosine phosphatase 1 (Ptpmt1, Q9D622); Glycerol-3-phosphate acyltransferase; Cardiolipin synthase

## Genes in the diagram
Gpam, Crls1

## Metabolites
CDP-DG(15:0/15:0); Coenzyme A; Cytidine monophosphate; Cytidine triphosphate; Dihydroxyacetone phosphate; Glycerol 3-phosphate; Hydrogen Ion; LysoPA(15:0/0:0); NAD; NADH; Oleoyl-CoA; PA(15:0/15:0); PG(16:0/16:0); PGP(15:0/15:0); Phosphate; Pyrophosphate; Tetradecanoyl-CoA ; Water

## References
PMID 3027100, PMID 3755721, PMID 3015943, PMID 1721057, PMID 16682971, PMID 16141072